One subsystem of AGORA2 Staphylococcus aureus subsp aureus CIG290, a genome-scale metabolic model of Staphylococcus aureus subsp aureus CIG290, version 2.01: 22 reactions and 21 genes.

reaction | equation | compartment | EC | gene rule | PMID
aconitase (half-reaction A, Citrate hydro-lyase) | Citrate ⇌ cis-Aconitate + H2O | cytosol | 4.2.1.3 | unknown gene and DH59_RS13610 | -
aconitase (half-reaction B, Isocitrate hydro-lyase) | cis-Aconitate + H2O ⇌ Isocitrate | cytosol | 4.2.1.3 | unknown gene and DH59_RS13610 | -
isocitrate dehydrogenase NAD irreversible | Isocitrate + NAD+ → 2-Oxoglutarate + CO2 + NADH | cytosol | - | - | -
2-oxoglutarate synthase (rev) | CO2 + Reduced ferredoxin + Succinyl-CoA ⇌ 2-Oxoglutarate + CoA + Oxidized ferredoxin + H+ | cytosol | 1.2.7.3 | 931451.3.1766_14.peg | -
2-oxoglutarate dehydrogenase | 2-Oxoglutarate + H+ + Thiamine diphosphate → 3-Carboxy-1-hydroxypropyl-ThPP + CO2 | cytosol | 1.2.4.2 | 931451.3.1937_12.peg or 931451.3.1938_11.peg | -
3-Carboxy-1-hydroxypropyl-ThPP:lipoamide | 3-Carboxy-1-hydroxypropyl-ThPP + lipoamide ⇌ S-Succinyldihydrolipoamide + Thiamine diphosphate | cytosol | 1.2.4.2 | 931451.3.1937_12.peg or 931451.3.1938_11.peg | -
Isocitrate Dehydrogenase (NADP) | Isocitrate + NADP+ → 2-Oxoglutarate + CO2 + NADPH | cytosol | 1.1.1.42 | 931451.3.2264_7.peg | -
Oxaloacetate synthase, reversible | Citrate + CoA + H+ ⇌ Acetyl-CoA + H2O + Oxaloacetate | cytosol | 2.3.3.1, 2.3.3.3, 4.1.3.7 | 931451.3.2265.peg | -
Malate Dehydrogenase | L-malate + NAD+ ⇌ H+ + NADH + Oxaloacetate | cytosol | 1.1.1.299, 1.1.1.37 | 931451.3.482_38.peg | -
phosphoenolpyruvate carboxykinase | ATP + Oxaloacetate → ADP + CO2 + Phosphoenolpyruvate | cytosol | 4.1.1.49 | 931451.3.2354_20.peg | -
succinate dehyrdogenase | FADH2 + Ubiquinone-8 ⇌ FAD + Ubiquinol-8 | cytosol | 1.3.99.1 | (DH59_RS12425 and DH59_RS12420) or DH59_RS12415 | -
fumarate reductase | Fumarate + Ubiquinol-8 → Ubiquinone-8 + Succinate | cytosol | 1.3.99.1 | - | -
succinate dehydrogenase | FAD + Succinate ⇌ FADH2 + Fumarate | cytosol | 1.3.5.2 | DH59_RS12425 and DH59_RS12415 and DH59_RS12420 | -
Fumarase | Fumarate + H2O ⇌ L-malate | cytosol | 4.2.1.2 | 931451.3.2412_36.peg | -
(S)-Malate:FAD oxidoreductase, irreversible | FAD + L-malate → FADH2 + Oxaloacetate | cytosol | - | DH59_RS05770 or DH59_RS06970 | -
Malate dehydrogenase (ubiquinone 8 as acceptor) | L-malate + Ubiquinone-8 → Oxaloacetate + Ubiquinol-8 | cytosol | 1.1.5.4 | 931451.3.231_40.peg | -
Malate dehydrogenase (menaquinone 8 as acceptor) | L-malate + Menaquinone 8 → Menaquinol 8 + Oxaloacetate | cytosol | 1.1.5.4 | 931451.3.231_40.peg | -
malic enzyme (NAD) | L-malate + NAD+ → CO2 + NADH + Pyruvate | cytosol | 1.1.1.38 | DH59_RS11080 | -
succinate dehydrogenase (irreversible) | Ubiquinone-8 + Succinate → Fumarate + Ubiquinol-8 | cytosol | 1.3.5.2 | 931451.3.1623_32.peg or 931451.3.1624_27.peg or 931451.3.1625_28.peg | -
succinate dehydrogenase (irreversible) (menaquinone8) | Menaquinone 8 + Succinate → Fumarate + Menaquinol 8 | cytosol | - | 931451.3.1623_32.peg or 931451.3.1624_27.peg or 931451.3.1625_28.peg | -
succinyl-CoA synthetase (ADP-forming) | ATP + CoA + Succinate ⇌ ADP + phosphate + Succinyl-CoA | cytosol | 6.2.1.5 | 931451.3.1721_21.peg or 931451.3.1722_20.peg | -
succinyl-CoA:enzyme N6-(dihydrolipoyl)lysine S-succinyltransferase, irreversible | dihydrolipoamide + Succinyl-CoA → S-Succinyldihydrolipoamide + CoA | cytosol | - | 931451.3.1937_12.peg or 931451.3.1938_11.peg | -

Subsystem: Citric acid cycle